SRR9205598.asm1 (Gibbons-Lab/2021_microbiome_course_data): Cofactor and Prosthetic Group Metabolism
Organism: an organism or community that the file does not name
22 reactions and 26 genes.
The model file names no subsystems; reactions are grouped by the subsystem or pathway that their identifiers have in BiGG, VMH, KEGG or MetaCyc, so a group may be only a fragment of its pathway.

- 2-Amino-4-hydroxy-6-(erythro-1,2,3-trihydroxypropyl)dihydropteridine triphosphate + 3 H2O => Dihydroneopterin + 2 H+ + 3 Phosphate in the cytosol. Alkaline phosphatase (Dihydroneopterin), encoded by k141_125_72.
- GTP + 3 H2O => 2 5 Diamino 6 hydroxy 4 5 phosphoribosylamino pyrimidine + Formate + 2 H+ + Diphosphate in the cytosol. GTP cyclohydrolase II, encoded by k141_76_10.
- ATP + GTP => AMP + Guanosine 3'-diphosphate 5'-triphosphate + H+ in the cytosol. ATP:GTP 3'-diphosphotransferase (EC 2.7.6.5), encoded by k141_42_10. Rhea 22088, 22089; KEGG R00429; MetaNetX MNXR100457.
- 6-hydroxymethyl dihydropterin + ATP => 6-hydroxymethyl-dihydropterin pyrophosphate + AMP + H+ in the cytosol. 6-hydroxymethyl-dihydropterin pyrophosphokinase, encoded by k141_54_4.
- ATP + H+ + Lipoate => Lipoyl-AMP + Diphosphate in the cytosol. Lipoate-ATP adenylate transferase, encoded by k141_39_20.
- ATP + R Mevalonate => R 5 Phosphomevalonate + ADP + H+ in the cytosol. Mevalonate kinase (atp), encoded by k141_118_9.
- H2O + NMN => Phosphate + N Ribosylnicotinamide in the cytosol. Nicotinamide ribonucleotide phosphohydrolase, encoded by k141_38_12.
- Phosphate + N Ribosylnicotinamide <=> Nicotinamide + Alpha-D-Ribose 1-phosphate + H+ in the cytosol. Purine-nucleoside phosphorylase, encoded by k141_13_25.
- Nicotinate D-ribonucleoside + Phosphate <=> Nicotinate + Alpha-D-Ribose 1-phosphate + H+ in the cytosol. Nucleotide phosphatase, encoded by k141_13_25.
- Beta-Alanine + ATP + (R)-Pantoate => AMP + (R)-Pantothenate + Diphosphate + H+ in the cytosol. Pantothenate synthase, encoded by k141_143_45.
- D-4'-Phosphopantothenate + CTP + L-Cysteine => N-((R)-4-Phosphopantothenoyl)-L-cysteine + CMP + Diphosphate + H+ in the cytosol. Phosphopantothenate-cysteine ligase, encoded by k141_50_28.
- ATP + Pyridoxal => ADP + Pyridoxal 5'-phosphate + H+ in the cytosol. Pyridoxal kinase, encoded by k141_114_24.
- ATP + Riboflavin C17H20N4O6 => ADP + FMN C17H19N4O9P + H+ in the cytosol. Riboflavin kinase, encoded by k141_38_50.
- ATP + FMN C17H19N4O9P + H+ => FAD + Diphosphate in the cytosol. FMN adenylyltransferase, encoded by k141_38_50.
- 4-(1-D-Ribitylamino)-5-aminouracil + 3,4-dihydroxy-2-butanone 4-phosphate => 6,7-Dimethyl-8-(1-D-ribityl)lumazine + 2 H2O + Phosphate in the cytosol. Riboflavin synthase, encoded by k141_143_24.
- Fe2+ + Staphyloferrin A <=> Iron bound extracellular staphyloferrin A in the extracellular space. Staphyloferrin A Mediated Iron Acquisition, encoded by k141_152_48.
- Fe2+ + Staphyloferrin B <=> Iron bound extracellular staphyloferrin B in the extracellular space. Staphyloferrin B Mediated Iron Acquisition, encoded by k141_152_48.
- 2 Superoxide anion + 2 H+ => Hydrogen peroxide + O2 in the cytosol. Superoxide dismutase, encoded by k141_81_27.
- Hydrogen peroxide + Reduced thioredoxin => 2 H2O + Oxidized thioredoxin in the cytosol. Hydrogen peroxide reductase (thioredoxin) (EC 1.11.1.15, 1.11.1.16), encoded by k141_108_77 or k141_131_22 or k141_165_20 or k141_19_10 or k141_76_143 or (k141_108_77 and k141_131_22) or (k141_131_22 and k141_165_20) or (k141_165_20 and k141_49_8) or (k141_49_8 and k141_76_143) or (k141_108_76 and k141_108_77 and k141_76_143) or (k141_108_77 and k141_131_22 and k141_165_20). MetaNetX MNXR104815.
- GcvH N6-(lipoyl)lysine + Glycine + H+ => CO2 + S-Aminomethyldihydrolipoylprotein (gcvH) in the cytosol. Glycine-cleavage complex, encoded by k141_155_147 and k141_38_36.
- S-Aminomethyldihydrolipoylprotein (gcvH) + 5,6,7,8-Tetrahydrofolate => Dihydrolipolprotein (gcvH) + 5,10-Methylenetetrahydrofolate + Ammonium in the cytosol. Glycine cleavage complex, encoded by k141_13_44 and k141_38_36.
- Dihydrolipolprotein (gcvH) + NAD+ <=> GcvH N6-(lipoyl)lysine + H+ + NADH in the cytosol. Glycine-cleavage complex, encoded by k141_38_36 and k141_39_19.